AGORA 1.03 Haemophilus influenzae R2846: Tryptophan metabolism
Organism: Haemophilus influenzae R2846
11 reactions and 7 genes.

1. 5-Hydroxy-L-Tryptophan Decarboxy-Lyase (5HLTDL), EC 4.1.1.28
   5-hydroxy-L-tryptophan + H+ -> CO2 + serotonin(1+)  (cytosol)
   Genes: g.545.peg.248

2. 5-Hydroxykynurenamine Decarboxy-Lyase (5HXKYNDCL), EC 4.1.1.28
   5-hydroxykynurenine + H+ -> 5-Hydroxykynurenamine + CO2  (cytosol)
   Genes: g.545.peg.248

3. anthranilate synthase (ANS), EC 4.1.3.27
   chorismate + L-glutamine -> anthranilate + L-glutamate(1-) + H+ + pyruvate  (cytosol)
   Genes: 262727.1.peg.1710 or 262727.1.peg.1712

4. anthranilate phosphoribosyltransferase (ANPRT), EC 2.4.2.18
   anthranilate + 5-Phospho-alpha-D-ribose 1-diphosphate -> Diphosphate + N-(5-Phospho-D-ribosyl)anthranilate  (cytosol)
   Genes: 262727.1.peg.1709

5. phosphoribosylanthranilate isomerase (PRAI), EC 5.3.1.24
   N-(5-Phospho-D-ribosyl)anthranilate <-> 1-(2-Carboxyphenylamino)-1-deoxy-D-ribulose 5-phosphate  (cytosol)
   Genes: 262727.1.peg.1713

6. indole-3-glycerol-phosphate synthase (IGPS), EC 4.1.1.48
   1-(2-Carboxyphenylamino)-1-deoxy-D-ribulose 5-phosphate + H+ -> C-(3-Indolyl)-glycerol 3-phosphate + CO2 + H2O  (cytosol)
   Genes: 262727.1.peg.1713

7. tryptophan synthase (indoleglycerol phosphate) (TRPS1), EC 4.2.1.20
   C-(3-Indolyl)-glycerol 3-phosphate + L-serine -> Glyceraldehyde 3-phosphate + H2O + L-tryptophan  (cytosol)
   Genes: 262727.1.peg.756 or 262727.1.peg.757

8. L-Tryptophan Decarboxy-Lyase (LTDCL), EC 4.1.1.28
   H+ + L-tryptophan -> CO2 + tryptaminium  (cytosol)
   Genes: g.545.peg.248

9. tryptophan synthase (indoleglycerol phosphate) (TRPS3), EC 4.1.2.8, 4.2.1.20
   C-(3-Indolyl)-glycerol 3-phosphate -> Glyceraldehyde 3-phosphate + Indole  (cytosol)
   Genes: 262727.1.peg.756 or 262727.1.peg.757

10. tryptophan synthase (indole) (TRPS2), EC 4.2.1.122, 4.2.1.20
   Indole + L-serine -> H2O + L-tryptophan  (cytosol)
   Genes: 262727.1.peg.756 or 262727.1.peg.757

11. anthranilate synthase 2 (ANS2), EC 4.1.3.27
   chorismate + Ammonium -> anthranilate + H2O + H+ + pyruvate  (cytosol)
   Genes: 262727.1.peg.1710 or 262727.1.peg.1712